Gut microbiome atlas model msp_0955: Pantothenate and CoA biosynthesis
Organism: [Firmicutes] bacterium CAG:345 (metagenomic species pangenome msp_0955)
10 reactions.
The model file names no subsystems; reactions are grouped by the subsystem or pathway that their identifiers have in BiGG, VMH, KEGG or MetaCyc, so a group may be only a fragment of its pathway.

1. 2-Acetolactate pyruvate-lyase (carboxylating), EC 2.2.1.6, 4.1.3.18
   2 Pyruvate + H+ → CO2 + ALCTT  (cytosol)

2. 2,3-Dihydroxy-3-methylbutanoate:NADP+ oxidoreductase (isomerizing), EC 1.1.1.86
   NADPH + H+ + ALCTT → NADP + 2,3-Dihydroxy-isovalerate  (cytosol)

3. (R)-Pantoate:NADP+ 2-oxidoreductase, EC 1.1.1.169
   NADPH + H+ + 2-Dehydropantoate → NADP + Pantoate  (cytosol)

4. ATP:pantothenate 4'-phosphotransferase, EC 2.7.1.33, 2.7.1.34
   ATP + Pantetheine → ADP + Phosphopantetheine  (cytosol)

5. ATP:pantetheine-4'-phosphate adenylyltransferase, EC 2.7.7.3
   ATP + Phosphopantetheine ⇌ PPi + Dephospho-CoA  (cytosol)

6. ATP:dephospho-CoA 3'-phosphotransferase, EC 2.7.1.24
   ATP + Dephospho-CoA → ADP + CoA  (cytosol)

7. ATP:pantothenate 4'-phosphotransferase, EC 2.7.1.33
   ATP + N-Pantothenoylcysteine ⇌ ADP + (R)-4'-Phosphopantothenoyl-L-cysteine  (cytosol)

8. N-[(R)-4'-Phosphopantothenoyl]-L-cysteine carboxy-lyase, EC 4.1.1.36
   H+ + (R)-4'-Phosphopantothenoyl-L-cysteine → CO2 + Phosphopantetheine  (cytosol)

9. CoA:apo-[acyl-carrier-protein] pantetheinephosphotransferase, EC 2.7.8.7
   CoA + apo-ACP → Adenosine 3-5-bisphosphate + ACP  (cytosol)

10. ATP:pantothenate 4'-phosphotransferase, EC 2.7.1.33
   ATP + PAN → ADP + 4-phosphopantothenate  (cytosol)